Nitrogen metabolism in an organism or community that the file does not name
Subsystem of Leaf187 (apachecolab/GEM-Generation-Pipeline), a genome-scale metabolic model of an organism or community that the file does not name. It holds 4 reactions and 1 gene.

reaction | equation | compartment | EC | gene rule | PMID
Nitric oxide dioxygenase | NADH + 2 Nitric oxide + 2 O_2 => H+ + NAD+ + 2 Nitrate | cytosol | 1.14.12.17 | WP_055967911.1 | -
Nitrate reductase (Menaquinol-8) | 2 H+ [cytosol] + Menaquinol 8 [cytosol] + Nitrate [cytosol] => H_2O [cytosol] + 2 H+ [extracellular space] + Menaquinone 8 [cytosol] + Nitrite [cytosol] | several | - | - | -
Ureidoglycolate hydrolase | H_2O + 2 H+ + (-)-Ureidoglycolate => CO_2 + Glyoxylate + 2 Ammonium | cytosol | 3.5.1.116, 3.5.3.19 | - | -
Nitric oxide dioxygenase | NADPH + 2 Nitric oxide + 2 O_2 => H+ + NADP+ + 2 Nitrate | cytosol | 1.14.12.17 | WP_055967911.1 | -